Cardiolipin Biosynthesis CL(14:0/18:1(9Z)/20:2(11Z,14Z)/16:0) (SMP0298996)

Organism: Mus musculus
Category: Metabolite Pathway / Metabolic

Summary
Cardiolipin (CL) is an important component of the inner mitochondrial membrane where it constitutes about 20% of the total lipid composition. It is essential for the optimal function of numerous enzymes that are involved in mitochondrial energy metabolism (Wikipedia). Cardiolipin biosynthesis occurs mainly in the mitochondria, but there also exists an alternative synthesis route for CDP-diacylglycerol that takes place in the endoplasmic reticulum. This second route may supplement this pathway. All membrane-localized enzymes are coloured dark green in the image. First, dihydroxyacetone phosphate (or glycerone phosphate) from glycolysis is used by the cytosolic enzyme glycerol-3-phosphate dehydrogenase [NAD(+)] to synthesize sn-glycerol 3-phosphate. Second, the mitochondrial outer membrane enzyme glycerol-3-phosphate acyltransferase esterifies an acyl-group to the sn-1 position of sn-glycerol 3-phosphate to form 1-acyl-sn-glycerol 3-phosphate (lysophosphatidic acid or LPA). Third, the enzyme 1-acyl-sn-glycerol-3-phosphate acyltransferase converts LPA into phosphatidic acid (PA or 1,2-diacyl-sn-glycerol 3-phosphate) by esterifying an acyl-group to the sn-2 position of the glycerol backbone. PA is then transferred to the inner mitochondrial membrane to continue cardiolipin synthesis. Fourth, magnesium-dependent phosphatidate cytidylyltransferase catalyzes the conversion of PA into CDP-diacylglycerol. Fifth, CDP-diacylglycerol--glycerol-3-phosphate 3-phosphatidyltransferase synthesizes phosphatidylglycerophosphate (PGP). Sixth, phosphatidylglycerophosphatase and protein-tyrosine phosphatase dephosphorylates PGP to form phosphatidylglycerol (PG). Last, cardiolipin synthase catalyzes the synthesis of cardiolipin by transferring a phosphatidyl group from a second CDP-diacylglycerol to PG. It requires a divalent metal cation cofactor.

Proteins
Glycerol-3-phosphate dehydrogenase [NAD(+)], cytoplasmic (Gpd1, P13707); Glycerol-3-phosphate dehydrogenase [NAD(+)], cytoplasmic (Gpd1, Q5DTS5); 1-Acyl-sn-glycerol-3-phosphate acyltransferase epsilon (Agpat5, Q9D1E8); 1-acyl-sn-glycerol-3-phosphate acyltransferase epsilon (Agpat5, Q8CGN6); Phosphatidate cytidylyltransferase 2 (Cds2, Q99L43); Phosphatidate cytidylyltransferase 2 (Cds2, Q6NSU1); CDP-diacylglycerol--glycerol-3-phosphate 3-phosphatidyltransferase, mitochondrial (Pgs1, Q8BHF7); CDP-diacylglycerol--glycerol-3-phosphate 3-phosphatidyltransferase, mitochondrial (Pgs1, Q8R4R7); Phosphatidylglycerophosphatase and protein-tyrosine phosphatase 1 (Ptpmt1, Q66GT5); Phosphatidylglycerophosphatase and protein-tyrosine phosphatase 1 (Ptpmt1, Q9D622); Glycerol-3-phosphate acyltransferase; Cardiolipin synthase

Genes in the diagram
Gpam, Crls1

Metabolites
CDP-DG(14:0/18:1(9Z)); Coenzyme A; Cytidine monophosphate; Cytidine triphosphate; Dihydroxyacetone phosphate; Glycerol 3-phosphate; Hydrogen Ion; LysoPA(14:0/0:0); NAD; NADH; Oleoyl-CoA; PA(14:0/18:1(9Z)); PG(16:0/16:0); PGP(14:0/18:1(9Z)); Phosphate; Pyrophosphate; Tetradecanoyl-CoA ; Water

Reactions among these elements
1. Dihydroxyacetone phosphate + NADH => Glycerol 3-phosphate + NAD; catalyst: Glycerol-3-phosphate dehydrogenase [NAD(+)], cytoplasmic (Gpd1)
2. CDP-DG(14:0/18:1(9Z)) + Glycerol 3-phosphate => PGP(14:0/18:1(9Z)) + Cytidine monophosphate; catalyst: CDP-diacylglycerol--glycerol-3-phosphate 3-phosphatidyltransferase, mitochondrial
3. Tetradecanoyl-CoA  + Glycerol 3-phosphate => Coenzyme A + LysoPA(14:0/0:0); catalyst: Glycerol-3-phosphate acyltransferase (Gpam), glycerol-3-phosphate acyltransferase
4. LysoPA(14:0/0:0) + Oleoyl-CoA => Coenzyme A + PA(14:0/18:1(9Z)); catalyst: 1-Acyl-sn-glycerol-3-phosphate acyltransferase epsilon

References
PMID 3027100, PMID 3755721, PMID 3015943, PMID 1721057, PMID 16682971, PMID 16141072